One subsystem of Ruminococcus flavefaciens_17 (ewi-byte/CowmunityModel), a genome-scale metabolic model of Ruminococcus flavefaciens 17: 5 reactions and 7 genes.
The model file names no subsystems; reactions are grouped by the subsystem or pathway that their identifiers have in BiGG, VMH, KEGG or MetaCyc, so a group may be only a fragment of its pathway.

reaction | equation | compartment | EC | gene rule | PMID
L-Galactono-1,4-lactone:oxygen 3-oxidoreductase | O2 + L-Galactono-1,4-lactone <=> H2O2 + L-Ascorbate + H+ | cytosol_0 | 1.3.3.12 | fig|1030842.4.peg.254 | -
2-Dehydro-3-deoxy-L-arabinonate hydro-lyase | 2-Dehydro-3-deoxy-L-pentonate => H2O + 2,5-Dioxopentanoate | cytosol_0 | 4.2.1.141, 4.2.1.43 | fig|1030842.4.peg.2063 or fig|1030842.4.peg.2058 | -
galactarate hydro-lyase (5-dehydro-4-deoxy-D-glucarate-forming) | D-Mucic acid => H2O + 5-Dehydro-4-deoxy-D-glucarate | cytosol_0 | 4.2.1.42 | fig|1030842.4.peg.513 or fig|1030842.4.peg.1420 | -
rxn07488 | GDP-L-gulose <=> GDP-L-galactose | cytosol_0 | 5.1.3.- | fig|1030842.4.peg.1677 | -
rxn07493 | Phosphate + H+ + GDP-L-galactose <=> GDP + L-Galactose 1-phosphate | cytosol_0 | 2.7.7.-, 2.7.7.69 | fig|1030842.4.peg.3062 | -

Genes: fig|1030842.4.peg.254, fig|1030842.4.peg.2063, fig|1030842.4.peg.2058, fig|1030842.4.peg.513, fig|1030842.4.peg.1420, fig|1030842.4.peg.1677, fig|1030842.4.peg.3062

Subsystem: Ascorbate and aldarate metabolism